One subsystem of AGORA2 Streptococcus agalactiae MRI Z1 206, a genome-scale metabolic model of Streptococcus agalactiae MRI Z1 206, version 2.01: 4 reactions and 3 genes.

reaction | equation | compartment | EC | gene rule | PMID
Dimethylallyltranstransferase | Dimethylallyl diphosphate + Isopentenyl diphosphate → Geranyl diphosphate + Diphosphate | cytosol | 2.5.1.1 | unknown genes and SAG0119_RS0102765 and unknown gene | -
Geranyltranstransferase | Geranyl diphosphate + Isopentenyl diphosphate → Farnesyl diphosphate + Diphosphate | cytosol | 2.5.1.10 | unknown genes and SAG0119_RS0102765 and unknown gene) or SAG0119_RS0102765 | -
Farnesyltranstransferase | Farnesyl diphosphate + Isopentenyl diphosphate → 2-trans,6-trans,10-trans-geranylgeranyl diphosphate(3-) + Diphosphate | cytosol | 2.5.1.29 | SAG0119_RS0104815 | -
Farnesyltranstransferase (Trans, Trans, Cis-Geranylgeranyl Diphosphate-Generating) | Farnesyl diphosphate + Isopentenyl diphosphate → Diphosphate + trans,trans,cis-Geranylgeranyl diphosphate | cytosol | 2.5.1.- | SAG0119_RS0105480 | -

Genes: SAG0119_RS0102765, SAG0119_RS0104815, SAG0119_RS0105480

Subsystem: Cholesterol metabolism